A KEGG organism pathway
Organism: Acinetobacter sp. NCu2D-2 (Prokaryotes > Bacteria > other Gammaproteobacteria > Acinetobacter)
Derived from the reference map by orthology, which does not show that the pathway is active here.

## Reactions
- Trinitrotoluene => 4-Hydroxylamino-2,6-dinitrotoluene. Trinitrotoluene + 2 NADPH + 2 H+ <=> 4-Hydroxylamino-2,6-dinitrotoluene + 2 NADP+ + H2O (R08014, EC 1.-.-.-). Catalysed by nitroreductase / dihydropteridine reductase: A3K93_05435.
- Trinitrotoluene => 4-Hydroxylamino-2,6-dinitrotoluene. Trinitrotoluene + 2 NADH + 2 H+ <=> 4-Hydroxylamino-2,6-dinitrotoluene + 2 NAD+ + H2O (R08017, EC 1.-.-.-). Catalysed by nitroreductase / dihydropteridine reductase: A3K93_05435.
- Trinitrotoluene => 2-Hydroxylamino-4,6-dinitrotoluene. Trinitrotoluene + 2 NADH + 2 H+ <=> 2-Hydroxylamino-4,6-dinitrotoluene + 2 NAD+ + H2O (R08042, EC 1.-.-.-). Catalysed by nitroreductase / dihydropteridine reductase: A3K93_05435.

This pathway is Nitrotoluene degradation - Acinetobacter sp. NCu2D-2.
KEGG pathway aciu00633
Class: Metabolism > Xenobiotics biodegradation and metabolism
